Transport in Pseudomonas rhizosphaerae
Subsystem of KBase model GCF_000761155.1, a genome-scale metabolic model of Pseudomonas rhizosphaerae. It holds 78 reactions and 94 genes.
The model file names no subsystems; reactions are grouped by the subsystem or pathway that their identifiers have in BiGG, VMH, KEGG or MetaCyc, so a group may be only a fragment of its pathway.

1. Transport of dicarboxylates, extracellular, EC 2.A.56.-.-
   H+ [extracellular space] + Fumarate [extracellular space] <=> H+ [cytosol] + Fumarate [cytosol]
   Genes: LT40_RS06325 and LT40_RS06400 and LT40_RS08520

2. Transport of succinate, extracellular, EC 2.A.56.-.-
   Succinate [extracellular space] + H+ [extracellular space] <=> Succinate [cytosol] + H+ [cytosol]
   Genes: LT40_RS06325 and LT40_RS06400 and LT40_RS08520

3. L-methionine R-oxide transport via ABC system
   H2O [cytosol] + ATP [cytosol] + L-methionine R-oxide [extracellular space] => ADP [cytosol] + Phosphate [cytosol] + H+ [cytosol] + L-methionine R-oxide [cytosol]
   Genes: LT40_RS15745 and LT40_RS15310 and LT40_RS15330 and LT40_RS15750 and LT40_RS15300

4. Lead (Pb+2) ABC transporter
   H2O [cytosol] + ATP [cytosol] + Pb [cytosol] => ADP [cytosol] + Phosphate [cytosol] + H+ [cytosol] + Pb [extracellular space]
   Genes: LT40_RS09730 and LT40_RS14760

5. oligopeptide-transporting ATPase, EC 3.6.3.23, 3.A.1.5.-
   H2O [cytosol] + ATP [cytosol] + L-alanylglycine [extracellular space] => ADP [cytosol] + Phosphate [cytosol] + H+ [cytosol] + L-alanylglycine [cytosol]
   Genes: LT40_RS10555 or LT40_RS13100 or LT40_RS13095 or (LT40_RS03615 and LT40_RS03625 and LT40_RS03635 and LT40_RS16545 and LT40_RS03630) or (LT40_RS11835 and LT40_RS13110)

6. Dipeptide transport via ABC system (ala-thr), EC 3.A.1.5.-
   H2O [cytosol] + ATP [cytosol] + ala-L-Thr-L [extracellular space] => ADP [cytosol] + Phosphate [cytosol] + H+ [cytosol] + ala-L-Thr-L [cytosol]
   Genes: LT40_RS10555 or LT40_RS13100 or LT40_RS13095 or (LT40_RS03615 and LT40_RS03625 and LT40_RS03635 and LT40_RS16545 and LT40_RS03630) or (LT40_RS11835 and LT40_RS13110)

7. phosphate ABC transporter permease protein
   PPi [cytosol] + H+ [cytosol] => PPi [extracellular space] + H+ [extracellular space]
   Genes: LT40_RS04315

8. Transport of putrescine, extracellular
   H+ [extracellular space] + Putrescine [extracellular space] => H+ [cytosol] + Putrescine [cytosol]
   Genes: LT40_RS08870

9. Dipeptide transport via ABC system (ala-glu), EC 3.A.1.5.-
   H2O [cytosol] + ATP [cytosol] + ala-L-glu-L [extracellular space] => ADP [cytosol] + Phosphate [cytosol] + H+ [cytosol] + ala-L-glu-L [cytosol]
   Genes: LT40_RS10555 or LT40_RS13100 or LT40_RS13095 or (LT40_RS03615 and LT40_RS03625 and LT40_RS03635 and LT40_RS16545 and LT40_RS03630) or (LT40_RS11835 and LT40_RS13110)

10. salicin transport via PEP:Pyr PTS
   Phosphoenolpyruvate [cytosol] + Salicin [extracellular space] <=> Pyruvate [cytosol] + Salicin-6P [cytosol]
   Genes: LT40_RS19725

11. glycerol-3-phosphate transport in via proton symport
   H+ [extracellular space] + Glycerol-3-phosphate [extracellular space] <=> H+ [cytosol] + Glycerol-3-phosphate [cytosol]
   Genes: LT40_RS16895

12. Branched chain amino acid:H+ symporter (Leucine)
   H+ [extracellular space] + L-Leucine [extracellular space] <=> H+ [cytosol] + L-Leucine [cytosol]
   Genes: LT40_RS12550

13. oligopeptide-transporting ATPase, EC 3.6.3.23, 3.A.1.5.-
   H2O [cytosol] + ATP [cytosol] + Cys-Gly [extracellular space] => ADP [cytosol] + Phosphate [cytosol] + H+ [cytosol] + Cys-Gly [cytosol]
   Genes: LT40_RS10555 or LT40_RS13100 or LT40_RS13095 or (LT40_RS03615 and LT40_RS03625 and LT40_RS03635 and LT40_RS16545 and LT40_RS03630) or (LT40_RS11835 and LT40_RS13110)

14. Ammonia transport via diffusion
   NH3 [extracellular space] <=> NH3 [cytosol]
   Genes: LT40_RS16695

15. hexanesulfonate transport via ABC system
   H2O [cytosol] + ATP [cytosol] + hexanesulfonate [extracellular space] => ADP [cytosol] + Phosphate [cytosol] + H+ [cytosol] + hexanesulfonate [cytosol]
   Genes: LT40_RS05115 and LT40_RS05090 and LT40_RS05120 and LT40_RS17010 and LT40_RS17000 and LT40_RS14080 and LT40_RS17015 and LT40_RS12375

16. oligopeptide-transporting ATPase, EC 3.6.3.23, 3.A.1.5.-
   H2O [cytosol] + ATP [cytosol] + Gly-Met [extracellular space] => ADP [cytosol] + Phosphate [cytosol] + H+ [cytosol] + Gly-Met [cytosol]
   Genes: LT40_RS10555 or LT40_RS13100 or LT40_RS13095 or (LT40_RS03615 and LT40_RS03625 and LT40_RS03635 and LT40_RS16545 and LT40_RS03630) or (LT40_RS11835 and LT40_RS13110)

17. Proline-specific permease
   H+ [extracellular space] + GABA [extracellular space] <=> H+ [cytosol] + GABA [cytosol]
   Genes: LT40_RS14930

18. cytochrome oxidase bo3 (ubiquinol-8: 2.5 protons)
   0.5 O2 [cytosol] + 2.5 H+ [cytosol] + Ubiquinol-8 [cytosol] => H2O [cytosol] + 2.5 H+ [extracellular space] + Ubiquinone-8 [cytosol]
   Genes: LT40_RS03315 or LT40_RS03325 or LT40_RS03330 or LT40_RS03320 or (LT40_RS19290 and LT40_RS19285 and LT40_RS02740 and LT40_RS02745) or LT40_RS12600 or (LT40_RS03945 and LT40_RS03940)

19. Hexadecanoate transport via proton symport
   H+ [extracellular space] + Palmitate [extracellular space] <=> H+ [cytosol] + Palmitate [cytosol]
   Genes: LT40_RS06735

20. oligopeptide-transporting ATPase, EC 3.6.3.23, 3.A.1.5.-
   H2O [cytosol] + ATP [cytosol] + ala-L-asp-L [extracellular space] => ADP [cytosol] + Phosphate [cytosol] + H+ [cytosol] + ala-L-asp-L [cytosol]
   Genes: LT40_RS10555 or LT40_RS13100 or LT40_RS13095 or (LT40_RS03615 and LT40_RS03625 and LT40_RS03635 and LT40_RS16545 and LT40_RS03630) or (LT40_RS11835 and LT40_RS13110)

21. Branched chain amino acid:H+ symporter (Isoleucine)
   H+ [extracellular space] + L-Isoleucine [extracellular space] <=> H+ [cytosol] + L-Isoleucine [cytosol]
   Genes: LT40_RS12550

22. Gly-Phe ABC transporters, EC 3.A.1.5.-
   H2O [cytosol] + ATP [cytosol] + Gly-Phe [extracellular space] => ADP [cytosol] + Phosphate [cytosol] + H+ [cytosol] + Gly-Phe [cytosol]
   Genes: LT40_RS10555 or LT40_RS13100 or LT40_RS13095 or (LT40_RS03615 and LT40_RS03625 and LT40_RS03635 and LT40_RS16545 and LT40_RS03630) or (LT40_RS11835 and LT40_RS13110)

23. SERt2, EC 2.A.42.-.-
   L-Serine [extracellular space] + H+ [extracellular space] <=> L-Serine [cytosol] + H+ [cytosol]
   Genes: LT40_RS10960

24. ferrichrome transport via ABC system
   H2O [cytosol] + ATP [cytosol] + Ferrichrome [extracellular space] => ADP [cytosol] + Phosphate [cytosol] + H+ [cytosol] + Ferrichrome [cytosol]
   Genes: LT40_RS08270

25. Aspartate-H+ symport
   L-Aspartate [extracellular space] + H+ [extracellular space] <=> L-Aspartate [cytosol] + H+ [cytosol]
   Genes: LT40_RS15630

26. Gly-Cys ABC transporters, EC 3.A.1.5.-
   H2O [cytosol] + ATP [cytosol] + Gly-Cys [extracellular space] => ADP [cytosol] + Phosphate [cytosol] + H+ [cytosol] + Gly-Cys [cytosol]
   Genes: LT40_RS10555 or LT40_RS13100 or LT40_RS13095 or (LT40_RS03615 and LT40_RS03625 and LT40_RS03635 and LT40_RS16545 and LT40_RS03630) or (LT40_RS11835 and LT40_RS13110)

27. Xanthine ion-coupled transport, EC 2.A.40.-.-
   H+ [extracellular space] + XAN [extracellular space] <=> H+ [cytosol] + XAN [cytosol]
   Genes: LT40_RS13245

28. oligopeptide-transporting ATPase, EC 3.6.3.23, 3.A.1.5.-
   H2O [cytosol] + ATP [cytosol] + Gly-Gln [extracellular space] => ADP [cytosol] + Phosphate [cytosol] + H+ [cytosol] + Gly-Gln [cytosol]
   Genes: LT40_RS10555 or LT40_RS13100 or LT40_RS13095 or (LT40_RS03615 and LT40_RS03625 and LT40_RS03635 and LT40_RS16545 and LT40_RS03630) or (LT40_RS11835 and LT40_RS13110)

29. allantoin transport in via proton symport
   H+ [extracellular space] + Allantoin [extracellular space] <=> H+ [cytosol] + Allantoin [cytosol]
   Genes: LT40_RS12010

30. iron (III) dicitrate transport via ABC system
   H2O [cytosol] + ATP [cytosol] + 2 Citrate [extracellular space] + fe3 [extracellular space] => ADP [cytosol] + Phosphate [cytosol] + H+ [cytosol] + 2 Citrate [cytosol] + fe3 [cytosol]
   Genes: LT40_RS13280 or LT40_RS13290 or LT40_RS13295

31. cytosine transport in via proton symport
   H+ [extracellular space] + Cytosine [extracellular space] <=> H+ [cytosol] + Cytosine [cytosol]
   Genes: LT40_RS11655 or LT40_RS12010

32. D-galactonate transport via proton symport, reversible
   H+ [extracellular space] + D-Galactonate [extracellular space] <=> H+ [cytosol] + D-Galactonate [cytosol]
   Genes: LT40_RS09280

33. Thiamine transporter
   H+ [extracellular space] + Thiamin [extracellular space] <=> H+ [cytosol] + Thiamin [cytosol]
   Genes: LT40_RS12010

34. monosaccharide-transporting ATPase, EC 3.6.3.17
   H2O [cytosol] + ATP [cytosol] + Thyminose [extracellular space] => ADP [cytosol] + Phosphate [cytosol] + H+ [cytosol] + Thyminose [cytosol]
   Genes: LT40_RS07455 and LT40_RS19050 and LT40_RS07450 and LT40_RS07470 and LT40_RS07445

35. Arsenate transporter
   Arsenate [cytosol] => Arsenate [extracellular space]
   Genes: LT40_RS07690 and LT40_RS04690

36. Inorganic phosphate transporter, EC 2.A.20.-.-
   Phosphate [cytosol] + H+ [cytosol] => Phosphate [extracellular space] + H+ [extracellular space]
   Genes: LT40_RS04315

37. L-tryptophan transport in via proton symport, EC 2.A.3.1.-
   L-Tryptophan [extracellular space] + H+ [extracellular space] <=> L-Tryptophan [cytosol] + H+ [cytosol]
   Genes: LT40_RS03670 and LT40_RS01030

38. Gly-Try ABC transporters, EC 3.A.1.5.-
   H2O [cytosol] + ATP [cytosol] + Gly-Tyr [extracellular space] => ADP [cytosol] + Phosphate [cytosol] + H+ [cytosol] + Gly-Tyr [cytosol]
   Genes: LT40_RS10555 or LT40_RS13100 or LT40_RS13095 or (LT40_RS03615 and LT40_RS03625 and LT40_RS03635 and LT40_RS16545 and LT40_RS03630) or (LT40_RS11835 and LT40_RS13110)

39. Proton sodium antiport
   H+ [cytosol] + Na+ [extracellular space] <=> H+ [extracellular space] + Na+ [cytosol]
   Genes: (LT40_RS07435 and LT40_RS16235) or LT40_RS06360 or LT40_RS00375 or LT40_RS00375

40. Tetradecanoate transport via proton symport
   H+ [extracellular space] + Myristic acid [extracellular space] <=> H+ [cytosol] + Myristic acid [cytosol]
   Genes: LT40_RS06735

41. D-glucarate transport via proton symport, reversible, EC 2.A.3.1.-
   H+ [extracellular space] + D-Glucarate [extracellular space] <=> H+ [cytosol] + D-Glucarate [cytosol]
   Genes: LT40_RS11560 or (LT40_RS10130 and LT40_RS01225)

42. cobalt transport in/out via permease (no H+)
   Co2+ [cytosol] <=> Co2+ [extracellular space]
   Genes: LT40_RS01360 and LT40_RS20980 and LT40_RS01915

43. L-methionine S-oxide transport via ABC system
   H2O [cytosol] + ATP [cytosol] + L-Methionine S-oxide [extracellular space] => ADP [cytosol] + Phosphate [cytosol] + H+ [cytosol] + L-Methionine S-oxide [cytosol]
   Genes: LT40_RS15745 and LT40_RS15310 and LT40_RS15330 and LT40_RS15750 and LT40_RS15300

44. Transport of a-ketoglutarate, extracellular, EC 2.A.1.6.-
   2-Oxoglutarate [extracellular space] + H+ [extracellular space] <=> 2-Oxoglutarate [cytosol] + H+ [cytosol]
   Genes: LT40_RS11570 and LT40_RS04425

45. oligopeptide-transporting ATPase, EC 3.6.3.23, 3.A.1.5.-
   H2O [cytosol] + ATP [cytosol] + Ala-Leu [extracellular space] => ADP [cytosol] + Phosphate [cytosol] + H+ [cytosol] + Ala-Leu [cytosol]
   Genes: LT40_RS10555 or LT40_RS13100 or LT40_RS13095 or (LT40_RS03615 and LT40_RS03625 and LT40_RS03635 and LT40_RS16545 and LT40_RS03630) or (LT40_RS11835 and LT40_RS13110)

46. nitrate-transporting ATPase, EC 3.6.3.26, 7.3.2.e
   H2O [cytosol] + ATP [cytosol] + Nitrate [extracellular space] => ADP [cytosol] + Phosphate [cytosol] + H+ [cytosol] + Nitrate [cytosol]
   Genes: LT40_RS12365 and LT40_RS05150 and LT40_RS10055 and LT40_RS10480

47. ethanolamine transport in/out via proton symport, EC 2.A.3.5.-
   H+ [extracellular space] + Aminoethanol [extracellular space] <=> H+ [cytosol] + Aminoethanol [cytosol]
   Genes: LT40_RS09565

48. cysteate transport via ABC system
   H2O [cytosol] + ATP [cytosol] + L-Cysteate [extracellular space] => ADP [cytosol] + Phosphate [cytosol] + H+ [cytosol] + L-Cysteate [cytosol]
   Genes: LT40_RS05115 and LT40_RS05090 and LT40_RS05120 and LT40_RS17010 and LT40_RS17000 and LT40_RS14080 and LT40_RS17015 and LT40_RS12375

49. oligopeptide-transporting ATPase, EC 3.6.3.23
   H2O [cytosol] + ATP [cytosol] + gly-asp-L [extracellular space] => ADP [cytosol] + Phosphate [cytosol] + H+ [cytosol] + gly-asp-L [cytosol]
   Genes: LT40_RS10555 or LT40_RS13100 or LT40_RS13095 or (LT40_RS03615 and LT40_RS03625 and LT40_RS03635 and LT40_RS16545 and LT40_RS03630) or (LT40_RS11835 and LT40_RS13110)

50. Fe(III)dicitrate-ABC transport, EC 3.6.3.34, 7.2.2.r
   H2O [cytosol] + ATP [cytosol] + Fe(III)dicitrate [extracellular space] => ADP [cytosol] + Phosphate [cytosol] + H+ [cytosol] + Fe(III)dicitrate [cytosol]
   Genes: LT40_RS13280 and LT40_RS13290

51. MOPS transport via ABC system
   H2O [cytosol] + ATP [cytosol] + MOPS [extracellular space] => ADP [cytosol] + Phosphate [cytosol] + H+ [cytosol] + MOPS [cytosol]
   Genes: LT40_RS05115 and LT40_RS05090 and LT40_RS05120 and LT40_RS17010 and LT40_RS17000 and LT40_RS14080 and LT40_RS17015 and LT40_RS12375

52. Hypoxanthine ion-coupled transport
   H+ [extracellular space] + HYXN [extracellular space] <=> H+ [cytosol] + HYXN [cytosol]
   Genes: LT40_RS02970 and LT40_RS19245

53. Dipeptide transport via ABC system (gly-pro-L), EC 3.A.1.5.-
   H2O [cytosol] + ATP [cytosol] + gly-pro-L [extracellular space] => ADP [cytosol] + Phosphate [cytosol] + H+ [cytosol] + gly-pro-L [cytosol]
   Genes: LT40_RS10555 or LT40_RS13100 or LT40_RS13095 or (LT40_RS03615 and LT40_RS03625 and LT40_RS03635 and LT40_RS16545 and LT40_RS03630) or (LT40_RS11835 and LT40_RS13110)

54. sulfate transport in via proton symport, EC 2.A.53.-.-
   Sulfate [extracellular space] + H+ [extracellular space] <=> Sulfate [cytosol] + H+ [cytosol]
   Genes: LT40_RS10745

55. D-ribose transport out via ABC system, EC 3.A.1.2.-
   H2O [cytosol] + ATP [cytosol] + D-Ribose [cytosol] => ADP [cytosol] + Phosphate [cytosol] + H+ [cytosol] + D-Ribose [extracellular space]
   Genes: LT40_RS07455 and LT40_RS19050 and LT40_RS07450 and LT40_RS07470 and LT40_RS07445

56. Gly-Leu ABC transporters, EC 3.A.1.5.-
   H2O [cytosol] + ATP [cytosol] + Gly-Leu [extracellular space] => ADP [cytosol] + Phosphate [cytosol] + H+ [cytosol] + Gly-Leu [cytosol]
   Genes: LT40_RS10555 or LT40_RS13100 or LT40_RS13095 or (LT40_RS03615 and LT40_RS03625 and LT40_RS03635 and LT40_RS16545 and LT40_RS03630) or (LT40_RS11835 and LT40_RS13110)

57. TYRt6, EC 2.A.3.1.-
   H+ [extracellular space] + L-Tyrosine [extracellular space] <=> H+ [cytosol] + L-Tyrosine [cytosol]
   Genes: LT40_RS03670 and LT40_RS01030

58. O2 transport via diffusion
   O2 [extracellular space] <=> O2 [cytosol]

59. choline transport via proton symport
   H+ [extracellular space] + Choline [extracellular space] <=> H+ [cytosol] + Choline [cytosol]
   Genes: LT40_RS06515 and LT40_RS17120

60. Dipeptide transport via ABC system (gly-glu)
   H2O [cytosol] + ATP [cytosol] + gly-glu-L [extracellular space] => ADP [cytosol] + Phosphate [cytosol] + H+ [cytosol] + gly-glu-L [cytosol]
   Genes: LT40_RS10555 or LT40_RS13100 or LT40_RS13095 or (LT40_RS03615 and LT40_RS03625 and LT40_RS03635 and LT40_RS16545 and LT40_RS03630) or (LT40_RS11835 and LT40_RS13110)

61. L-valine transport in via proton symport
   H+ [extracellular space] + L-Valine [extracellular space] <=> H+ [cytosol] + L-Valine [cytosol]
   Genes: LT40_RS12550

62. oligopeptide-transporting ATPase, EC 3.6.3.23, 3.A.1.5.-
   H2O [cytosol] + ATP [cytosol] + Ala-Gln [extracellular space] => ADP [cytosol] + Phosphate [cytosol] + H+ [cytosol] + Ala-Gln [cytosol]
   Genes: LT40_RS10555 or LT40_RS13100 or LT40_RS13095 or (LT40_RS03615 and LT40_RS03625 and LT40_RS03635 and LT40_RS16545 and LT40_RS03630) or (LT40_RS11835 and LT40_RS13110)

63. Uracil permease, EC 2.A.40.-.-
   H+ [extracellular space] + Uracil [extracellular space] <=> H+ [cytosol] + Uracil [cytosol]
   Genes: LT40_RS12010 or LT40_RS19895

64. Dipeptide transport via ABC system (met-ala), EC 3.A.1.5.-
   H2O [cytosol] + ATP [cytosol] + met-L-ala-L [extracellular space] => ADP [cytosol] + Phosphate [cytosol] + H+ [cytosol] + met-L-ala-L [cytosol]
   Genes: LT40_RS10555 or LT40_RS13100 or LT40_RS13095 or (LT40_RS03615 and LT40_RS03625 and LT40_RS03635 and LT40_RS16545 and LT40_RS03630) or (LT40_RS11835 and LT40_RS13110)

65. Dipeptide transport via ABC system (gly-asn), EC 3.A.1.5.-
   H2O [cytosol] + ATP [cytosol] + gly-asn-L [extracellular space] => ADP [cytosol] + Phosphate [cytosol] + H+ [cytosol] + gly-asn-L [cytosol]
   Genes: LT40_RS10555 or LT40_RS13100 or LT40_RS13095 or (LT40_RS03615 and LT40_RS03625 and LT40_RS03635 and LT40_RS16545 and LT40_RS03630) or (LT40_RS11835 and LT40_RS13110)

66. Octadecanoate transport via proton symport
   H+ [extracellular space] + ocdca [extracellular space] <=> H+ [cytosol] + ocdca [cytosol]
   Genes: LT40_RS06735

67. oligopeptide-transporting ATPase, EC 3.6.3.23, 3.A.1.5.-
   H2O [cytosol] + ATP [cytosol] + Ala-His [extracellular space] => ADP [cytosol] + Phosphate [cytosol] + H+ [cytosol] + Ala-His [cytosol]
   Genes: LT40_RS10555 or LT40_RS13100 or LT40_RS13095 or (LT40_RS03615 and LT40_RS03625 and LT40_RS03635 and LT40_RS16545 and LT40_RS03630) or (LT40_RS11835 and LT40_RS13110)

68. PHEt6, EC 2.A.3.1.-
   L-Phenylalanine [extracellular space] + H+ [extracellular space] <=> L-Phenylalanine [cytosol] + H+ [cytosol]
   Genes: LT40_RS03670 and LT40_RS01030

69. Myo-inositol transporter 1
   H+ [extracellular space] + L-Inositol [extracellular space] <=> H+ [cytosol] + L-Inositol [cytosol]
   Genes: LT40_RS07415

70. CO2 transporter via diffusion
   CO2 [extracellular space] <=> CO2 [cytosol]

71. transport of 4-hydroxybenzyl alcohol [extraorganism-cytosol](passive)
   4-Hydroxy-benzylalcohol [cytosol] => 4-Hydroxy-benzylalcohol [extracellular space]

72. chlorideion transport out via diffusion
   Cl- [extracellular space] => Cl- [cytosol]

73. Copper transport via ABC system
   H2O [cytosol] + ATP [cytosol] + Cu2+ [extracellular space] => ADP [cytosol] + Phosphate [cytosol] + Cu2+ [cytosol] + H+ [cytosol]
   Genes: LT40_RS09730 and LT40_RS14760

74. Copper-transporting ATPase, EC 3.6.3.-, 3.6.3.4, 3.A.3.-.-
   H2O [cytosol] + ATP [cytosol] + Cu2+ [cytosol] => ADP [cytosol] + Phosphate [cytosol] + Cu2+ [extracellular space] + H+ [cytosol]
   Genes: LT40_RS09730 and LT40_RS14760

75. Mg2+-importing ATPase, EC 3.6.3.2, 7.2.2.m
   H2O [cytosol] + ATP [cytosol] + Mg [extracellular space] => ADP [cytosol] + Phosphate [cytosol] + H+ [cytosol] + Mg [cytosol]

76. magnesium transport in/out via permease (no H+), EC 1.A.35.-.-
   Mg [cytosol] <=> Mg [extracellular space]
   Genes: LT40_RS01360 and LT40_RS20980 and LT40_RS01915

77. EX_pro_L_e
   L-Proline [cytosol] <=> L-Proline [extracellular space]
   Genes: LT40_RS06440 and LT40_RS11510 and LT40_RS16350 and LT40_RS09260

78. L-proline transport in via proton symport
   H+ [extracellular space] + L-Proline [extracellular space] <=> H+ [cytosol] + L-Proline [cytosol]
   Genes: LT40_RS06440 and LT40_RS11510 and LT40_RS16350 and LT40_RS09260